Model Exported from COBRA Toolbox (emilpaulitz/PCM): Nitrogen metabolism
Organism: an organism or community that the file does not name
8 reactions and 8 genes.

reaction | equation | compartment | EC | gene rule | PMID
ATP:carbamate phosphotransferase | Adenosine 5-triphosphate + Carbamate ⇌ Adenosine 5-diphosphate + H+, proton + Carbamoyl phosphate | chloroplast | 6.3.5.5 | ATAre_2_1G36470 or ATAre_2_3G36640 | -
L-glutamate:ferredoxin oxidoreductase (transaminating) | alpha-Ketoglutarate, 2-Oxoglutarate + Glutamine + 2 H+, proton + 2 Reduced ferredoxin → 2 Glutamate + 2 Oxidized ferredoxin | chloroplast | 1.4.7.1 | ATAre_2_2G40050 or ATAre_2_5G13040 or ATAre_2_5G51770 | -
L-glutamate:NADP+ oxidoreductase (deaminating) | H2O, water + NADP+ + Glutamate ⇌ NADPH + Ammonia + alpha-Ketoglutarate, 2-Oxoglutarate + H+, proton | chloroplast | 1.4.1.13, 1.4.1.3, 1.4.1.4 | - | -
L-glutamate:NAD+ oxidoreductase (transaminating) | NADH + alpha-Ketoglutarate, 2-Oxoglutarate + Glutamine + H+, proton → NAD+ + 2 Glutamate | chloroplast | 1.4.1.14 | ATAre_2_5G51770 | -
L-glutamate:NAD+ oxidoreductase (deaminating) | H2O, water + NAD+ + Glutamate ⇌ NADH + Ammonia + alpha-Ketoglutarate, 2-Oxoglutarate + H+, proton | chloroplast | 1.4.1.14, 1.4.1.2, 1.4.1.3 | At5g53460 | -
L-glutamate:NADP+ oxidoreductase (transaminating) | NADPH + alpha-Ketoglutarate, 2-Oxoglutarate + Glutamine + H+, proton → NADP+ + 2 Glutamate | chloroplast | 1.4.1.13 | ATAre_2_5G51770 | -
carbonate hydro-lyase (carbon-dioxide-forming) | H+, proton + Bicarbonate ⇌ H2O, water + CO2, carbon dioxide | chloroplast | 4.2.1.1 | ATAre_2_3G10590 | -
carbon-dioxide:ammonia ligase (ADP-forming,carbamate-phosphorylating) | H2O, water + 2 Adenosine 5-triphosphate + CO2, carbon dioxide + Ammonia → 2 Adenosine 5-diphosphate + Orthophosphate + 3 H+, proton + Carbamoyl phosphate | chloroplast | 6.3.4.16 | At1g29900 | -